sve_target_model_sco_complete (kaist-sbml/gem): Glutathione metabolism
Organism: an organism or community that the file does not name
5 reactions and 25 genes.

1. RX:glutathione R-transferase (R03522)
   Halide + R-S-Glutathione <-> RX + Reduced glutathione  (cytoplasm)
   Genes: SVEN_RS06425 or SVEN_RS05560 or SVEN_RS08285 or SVEN_RS29325 or SVEN_RS29785 or SVEN_RS07410 or SVEN_RS02045 or SVEN_RS19065 or SVEN_RS20090 or SVEN_RS30950 or SVEN_RS08445 or SVEN_RS19925 or SVEN_RS00660 or SVEN_RS11900

2. rxn12003 (R04951)
   R-S-Cysteinylglycine + H2O <-> S-Substituted + Glycine  (cytoplasm)
   Genes: SVEN_RS09050

3. L-glutamate:L-cysteine gamma-ligase (ADP-forming) (R00894)
   Phosphate + L-gamma-glutamyl-L-cysteinate(1-) + H+ + ADP <-> L-Glutamate + ATP + L-Cysteine  (cytoplasm)
   Genes: SVEN_RS34025

4. tryparedoxin:hydroperoxide oxidoreductase (R08360)
   ROOH + Tryparedoxin <-> Tryparedoxin + ROH + H2O  (cytoplasm)
   Genes: SVEN_RS20915 or SVEN_RS01040 or SVEN_RS29995 or SVEN_RS23335 or SVEN_RS23330 or SVEN_RS36340 or SVEN_RS32305 or SVEN_RS22360 or SVEN_RS29845

5. trypanothione:hydroperoxide oxidoreductase (R08362)
   ROH + H2O + Trypanothione <-> ROOH + Trypanothione  (cytoplasm)
   Genes: SVEN_RS20915 or SVEN_RS01040 or SVEN_RS29995 or SVEN_RS23335 or SVEN_RS23330 or SVEN_RS36340 or SVEN_RS32305 or SVEN_RS22360 or SVEN_RS29845